One subsystem of AGORA2 Acinetobacter baumannii MDR TJ, a genome-scale metabolic model of Acinetobacter baumannii MDR TJ, version 2.01: 11 reactions and 23 genes.

- (S)-3-hydroxybutanoyl-CoA(4-) ⇌ (R)-3-hydroxybutanoyl-CoA(4-) in the cytosol. (S)-3-Hydroxybutanoyl-coa[c] 3-epimerase (EC 5.1.2.3), encoded by ABTJ_RS17145 or ABTJ_RS02970.
- Acetoacetyl-CoA + Acetate ⇌ Acetoacetate + Acetyl-CoA in the cytosol. Acetyl-CoA:acetoacetyl-CoA transferase, reversible (EC 2.8.3.8), encoded by unknown gene and ABTJ_RS09545.
- (R)-Acetoin + Coenzyme A + Nicotinamide adenine dinucleotide ⇌ Acetaldehyde + Acetyl-CoA + proton + Nicotinamide adenine dinucleotide - reduced in the cytosol. acetoin dehydrogenase complex (EC 2.3.1.190), encoded by ABTJ_RS09710 and ABTJ_RS09705 and ABTJ_RS09700 and ABTJ_RS09715.
- Acetate + Butanoyl-CoA ⇌ Acetyl-CoA + Butyrate in the cytosol. Acetyl-CoA:butyrate-CoA transferase, reversible (EC 2.8.3.8), encoded by unknown gene and ABTJ_RS09545.
- proton + trans-Hex-2-enoyl-CoA + Nicotinamide adenine dinucleotide - reduced ⇌ Hexanoyl-CoA (n-C6:0CoA) + Nicotinamide adenine dinucleotide in the cytosol. acyl-CoA dehydrogenase (hexanoyl-CoA) (EC 1.3.8.1), encoded by ABTJ_RS02175 or ABTJ_RS02405 or ABTJ_RS05815 or ABTJ_RS18235 or ABTJ_RS06095 or ABTJ_RS08490.
- R R 2 3 Butanediol + Nicotinamide adenine dinucleotide ⇌ (R)-Acetoin + proton + Nicotinamide adenine dinucleotide - reduced in the cytosol. R R butanediol dehydrogenase (EC 1.1.1.4), encoded by ABTJ_RS09690.
- Hydroxymethylglutaryl-CoA → Acetoacetate + Acetyl-CoA in the cytosol. Hydroxymethylglutaryl-CoA lyase (EC 4.1.3.4), encoded by ABTJ_RS11355.
- D-Malate + Nicotinamide adenine dinucleotide → Carbon dioxide + Nicotinamide adenine dinucleotide - reduced + Pyruvate in the cytosol. malate decarboxylating oxidoreductase (decarboxylating) (EC 1.1.1.83), encoded by ABTJ_RS14625 and ABTJ_RS14625.
- (S,S)-2,3-Butanediol + Nicotinamide adenine dinucleotide ⇌ (S)-Acetoin + proton + Nicotinamide adenine dinucleotide - reduced in the cytosol. (S,S)-Butane-2,3-diol:NAD+ oxidoreductase (EC 1.1.1.76), encoded by ABTJ_RS09690 or ABTJ_RS09695.
- crotonoyl-CoA(4-) + proton + Nicotinamide adenine dinucleotide - reduced ⇌ Butanoyl-CoA + Nicotinamide adenine dinucleotide in the cytosol. acyl-CoA dehydrogenase (butanoyl-CoA) (EC 1.3.8.1), encoded by (ABTJ_RS02405 or ABTJ_RS05815 or ABTJ_RS02175 or ABTJ_RS08490 or ABTJ_RS06095 or ABTJ_RS18235) or (ABTJ_RS06875 or ABTJ_RS11410 or ABTJ_RS08680 or ABTJ_RS18305 or ABTJ_RS11465).
- Butanoyl-CoA + Flavin adenine dinucleotide oxidized → crotonoyl-CoA(4-) + Flavin adenine dinucleotide reduced in the cytosol. acyl-CoA dehydrogenase (butanoyl-CoA), encoded by ABTJ_RS11335.

Genes: ABTJ_RS17145, ABTJ_RS02970, ABTJ_RS09545, ABTJ_RS02405, ABTJ_RS05815, ABTJ_RS02175, ABTJ_RS08490, ABTJ_RS06095, ABTJ_RS18235, ABTJ_RS06875, ABTJ_RS11410, ABTJ_RS08680, ABTJ_RS18305, ABTJ_RS11465, ABTJ_RS11335, ABTJ_RS09710, ABTJ_RS09705, ABTJ_RS09700, ABTJ_RS09715, ABTJ_RS09690, ABTJ_RS11355, ABTJ_RS14625, ABTJ_RS09695

Subsystem: Butanoate metabolism